hypotaurine degradation in an organism or community that the file does not name
Subsystem of bsubtilis (hollowjellyfish0405/GEM-Analysis-gapseq-AlphaGEM-Zebrafish), a genome-scale metabolic model of an organism or community that the file does not name. It holds 24 reactions and 14 genes.

reaction | equation | compartment | EC | gene rule | PMID
2,5-dioxopentanoate:NADP+ 5-oxidoreductase | H2O + NADP + 2,5-Dioxopentanoate <=> 2 H+ + 2-Oxoglutarate + NADPH | cytosol | 1.2.1.26 | sp_O06478_O06478 or sp_O34660_O34660 or sp_P39616_P39616 or sp_P39634_P39634 or sp_P42236_P42236 or sp_P42412_P42412 or sp_P46329_P46329 or sp_P71016_P71016 or sp_P94358_P94358 or sp_P94391_P94391 or sp_P94428_P94428 | -
Acetaldehyde:NAD+ oxidoreductase | H2O + NAD + Acetaldehyde => 2 H+ + NADH + Acetate | cytosol | 1.2.1.3, 1.1.1.70 | sp_O06478_O06478 or sp_O34660_O34660 or sp_P39616_P39616 or sp_P39634_P39634 or sp_P42236_P42236 or sp_P42412_P42412 or sp_P46329_P46329 or sp_P71016_P71016 or sp_P94358_P94358 or sp_P94391_P94391 or sp_P94428_P94428 | -
3-aminopropanal:NAD+ oxidoreductase | 2 H+ + NADH + beta-Alanine <=> H2O + NAD + 3-Aminopropanal | cytosol | 1.2.1.3, 1.1.1.70 | sp_O06478_O06478 or sp_O34660_O34660 or sp_P39616_P39616 or sp_P39634_P39634 or sp_P42236_P42236 or sp_P42412_P42412 or sp_P46329_P46329 or sp_P71016_P71016 or sp_P94358_P94358 or sp_P94391_P94391 or sp_P94428_P94428 | -
D-Glyceraldehyde:NAD+ oxidoreductase | H2O + NAD + D-Glyceraldehyde => 2 H+ + NADH + Glycerate | cytosol | 1.2.1.3, 1.1.1.70 | sp_O06478_O06478 or sp_O34660_O34660 or sp_P39616_P39616 or sp_P39634_P39634 or sp_P42236_P42236 or sp_P42412_P42412 or sp_P46329_P46329 or sp_P71016_P71016 or sp_P94358_P94358 or sp_P94391_P94391 or sp_P94428_P94428 | -
4-Aminobutyraldehyde:NAD+ oxidoreductase | H2O + NADP + 4-Aminobutanal => 2 H+ + NADPH + GABA | cytosol | 1.2.1.3, 1.1.1.70 | sp_O06478_O06478 or sp_O34660_O34660 or sp_P39616_P39616 or sp_P39634_P39634 or sp_P42236_P42236 or sp_P42412_P42412 or sp_P46329_P46329 or sp_P71016_P71016 or sp_P94358_P94358 or sp_P94391_P94391 or sp_P94428_P94428 | -
4-aminobutanal:NAD+ 1-oxidoreductase | H2O + NAD + 4-Aminobutanal => 2 H+ + NADH + GABA | cytosol | 1.2.1.3, 1.1.1.70 | sp_O06478_O06478 or sp_O34660_O34660 or sp_P39616_P39616 or sp_P39634_P39634 or sp_P42236_P42236 or sp_P42412_P42412 or sp_P46329_P46329 or sp_P71016_P71016 or sp_P94358_P94358 or sp_P94391_P94391 or sp_P94428_P94428 | -
Indole-3-acetaldehyde:NAD+ oxidoreductase | H2O + NAD + Indoleacetaldehyde <=> 2 H+ + NADH + Indoleacetate | cytosol | 1.2.1.3, 1.1.1.70 | sp_O06478_O06478 or sp_O34660_O34660 or sp_P39616_P39616 or sp_P39634_P39634 or sp_P42236_P42236 or sp_P42412_P42412 or sp_P46329_P46329 or sp_P71016_P71016 or sp_P94358_P94358 or sp_P94391_P94391 or sp_P94428_P94428 | -
2-Propyn-1-al:NAD+ oxidoreductase | H2O + NAD + 2-Propyn-1-al <=> 2 H+ + NADH + Propynoate | cytosol | 1.2.1.3, 1.1.1.70 | sp_O06478_O06478 or sp_O34660_O34660 or sp_P39616_P39616 or sp_P39634_P39634 or sp_P42236_P42236 or sp_P42412_P42412 or sp_P46329_P46329 or sp_P71016_P71016 or sp_P94358_P94358 or sp_P94391_P94391 or sp_P94428_P94428 | -
D-Glucuronolactone:NAD+ oxidoreductase | 2 H2O + NAD + Glucurone => 3 H+ + NADH + D-Glucarate | cytosol | 1.2.1.3, 1.1.1.70 | sp_O06478_O06478 or sp_O34660_O34660 or sp_P39616_P39616 or sp_P39634_P39634 or sp_P42236_P42236 or sp_P42412_P42412 or sp_P46329_P46329 or sp_P71016_P71016 or sp_P94358_P94358 or sp_P94391_P94391 or sp_P94428_P94428 | -
4-Trimethylammoniobutanal:NAD+ 1-oxidoreductase | H2O + NAD + 4-Trimethylammoniobutanal <=> 2 H+ + NADH + gamma-butyrobetaine | cytosol | 1.2.1.47 | sp_O06478_O06478 or sp_O34660_O34660 or sp_P39616_P39616 or sp_P39634_P39634 or sp_P42236_P42236 or sp_P42412_P42412 or sp_P46329_P46329 or sp_P71016_P71016 or sp_P94358_P94358 or sp_P94391_P94391 or sp_P94428_P94428 | -
3,4-Dihydroxyphenylacetaldehyde:NAD+ oxidoreductase | H2O + NAD + Protocatechuatealdehyde <=> 2 H+ + NADH + Homoprotocatechuate | cytosol | 1.2.1.29 | sp_O06478_O06478 or sp_O34660_O34660 or sp_P39616_P39616 or sp_P39634_P39634 or sp_P42236_P42236 or sp_P42412_P42412 or sp_P46329_P46329 or sp_P71016_P71016 or sp_P94358_P94358 or sp_P94391_P94391 or sp_P94428_P94428 | -
(S)-Methylmalonate semialdehyde:NAD+ oxidoreductase | H2O + NAD + 3-Oxo-2-methylpropanoate <=> 2 H+ + NADH + Methylmalonate | cytosol | 1.2.1.3, 1.1.1.70 | sp_O06478_O06478 or sp_O34660_O34660 or sp_P39616_P39616 or sp_P39634_P39634 or sp_P42236_P42236 or sp_P42412_P42412 or sp_P46329_P46329 or sp_P71016_P71016 or sp_P94358_P94358 or sp_P94391_P94391 or sp_P94428_P94428 | -
Imidazole acetaldehyde:NAD+ oxidoreductase | H2O + NAD + Imidazole acetaldehyde <=> 2 H+ + NADH + 4-Imidazoleacetate | cytosol | 1.2.1.3, 1.1.1.70 | sp_O06478_O06478 or sp_O34660_O34660 or sp_P39616_P39616 or sp_P39634_P39634 or sp_P42236_P42236 or sp_P42412_P42412 or sp_P46329_P46329 or sp_P71016_P71016 or sp_P94358_P94358 or sp_P94391_P94391 or sp_P94428_P94428 | -
3alpha,7alpha-Dihydroxy-5beta-cholestan-26-al:NAD+ oxidoreductase | H2O + NAD + 3alpha,7alpha-Dihydroxy-5beta-cholestan-26-al <=> 2 H+ + NADH + 3alpha,7alpha-Dihydroxy-5beta-cholestanate | cytosol | 1.2.1.3, 1.1.1.70 | sp_O06478_O06478 or sp_O34660_O34660 or sp_P39616_P39616 or sp_P39634_P39634 or sp_P42236_P42236 or sp_P42412_P42412 or sp_P46329_P46329 or sp_P71016_P71016 or sp_P94358_P94358 or sp_P94391_P94391 or sp_P94428_P94428 | -
3,4-Dihydroxymandelaldehyde:NAD+ oxidoreductase | H2O + NAD + 3,4-Dihydroxymandelaldehyde <=> 2 H+ + NADH + Dihydroxymandelic acid | cytosol | 1.2.1.3, 1.1.1.70 | sp_O06478_O06478 or sp_O34660_O34660 or sp_P39616_P39616 or sp_P39634_P39634 or sp_P42236_P42236 or sp_P42412_P42412 or sp_P46329_P46329 or sp_P71016_P71016 or sp_P94358_P94358 or sp_P94391_P94391 or sp_P94428_P94428 | -
3-Methoxy-4-hydroxyphenylglycolaldehyde:NAD+ oxidoreductase | H2O + NAD + 3-Methoxy-4-hydroxyphenylglycolaldehyde <=> 2 H+ + NADH + Vanillylmandelic acid | cytosol | 1.2.1.3, 1.1.1.70 | sp_O06478_O06478 or sp_O34660_O34660 or sp_P39616_P39616 or sp_P39634_P39634 or sp_P42236_P42236 or sp_P42412_P42412 or sp_P46329_P46329 or sp_P71016_P71016 or sp_P94358_P94358 or sp_P94391_P94391 or sp_P94428_P94428 | -
5-Hydroxyindoleacetaldehyde:NAD+ oxidoreductase | H2O + NAD + 5-Hydroxyindoleacetaldehyde <=> 2 H+ + NADH + 5-Hydroxyindoleacetate | cytosol | 1.2.1.3, 1.1.1.70 | sp_O06478_O06478 or sp_O34660_O34660 or sp_P39616_P39616 or sp_P39634_P39634 or sp_P42236_P42236 or sp_P42412_P42412 or sp_P46329_P46329 or sp_P71016_P71016 or sp_P94358_P94358 or sp_P94391_P94391 or sp_P94428_P94428 | -
N4-Acetylaminobutanal:NAD+ oxidoreductase | H2O + NAD + N4-Acetylaminobutanal <=> 2 H+ + NADH + 4-Acetamidobutanoate | cytosol | 1.2.1.3, 1.1.1.70 | sp_O06478_O06478 or sp_O34660_O34660 or sp_P39616_P39616 or sp_P39634_P39634 or sp_P42236_P42236 or sp_P42412_P42412 or sp_P46329_P46329 or sp_P71016_P71016 or sp_P94358_P94358 or sp_P94391_P94391 or sp_P94428_P94428 | -
Chloroacetaldehyde:NAD+ oxidoreductase | H2O + NAD + 2-Chloroethanal <=> 2 H+ + NADH + Chloroacetic acid | cytosol | 1.2.1.3, 1.1.1.70 | sp_O06478_O06478 or sp_O34660_O34660 or sp_P39616_P39616 or sp_P39634_P39634 or sp_P42236_P42236 or sp_P42412_P42412 or sp_P46329_P46329 or sp_P71016_P71016 or sp_P94358_P94358 or sp_P94391_P94391 or sp_P94428_P94428 | -
taurine:pyruvate aminotransferase | Pyruvate + Taurine <=> L-Alanine + Sulfoacetaldehyde | cytosol | 2.6.1.77 | sp_O34662_O34662 or sp_P33189_P33189 or sp_P53555_P53555 | -
Aldehyde:NAD+ oxidoreductase | H2O + NAD + Perillaldehyde <=> 2 H+ + NADH + Perillic acid | cytosol | 1.2.1.3, 1.1.1.70 | sp_O06478_O06478 or sp_O34660_O34660 or sp_P39616_P39616 or sp_P39634_P39634 or sp_P42236_P42236 or sp_P42412_P42412 or sp_P46329_P46329 or sp_P71016_P71016 or sp_P94358_P94358 or sp_P94391_P94391 or sp_P94428_P94428 | -
1-octanal dehydrogenase (NAD+) | H2O + NAD + octanal <=> 2 H+ + NADH + octanoate | cytosol | 1.2.1.3, 1.1.1.70 | sp_O06478_O06478 or sp_O34660_O34660 or sp_P39616_P39616 or sp_P39634_P39634 or sp_P42236_P42236 or sp_P42412_P42412 or sp_P46329_P46329 or sp_P71016_P71016 or sp_P94358_P94358 or sp_P94391_P94391 or sp_P94428_P94428 | -
fatty aldehyde dehydrogenase | H2O + NAD + 1-Octanal <=> 2 H+ + NADH + octanoate | cytosol | 1.2.1.3, 1.1.1.70 | sp_O06478_O06478 or sp_O34660_O34660 or sp_P39616_P39616 or sp_P39634_P39634 or sp_P42236_P42236 or sp_P42412_P42412 or sp_P46329_P46329 or sp_P71016_P71016 or sp_P94358_P94358 or sp_P94391_P94391 or sp_P94428_P94428 | -
3-Butyn-1-al:NAD+ oxidoreductase | H2O + NAD + 3-Butyn-1-al <=> 2 H+ + NADH + 3-Butynoate | cytosol | 1.2.1.3, 1.1.1.70 | sp_O06478_O06478 or sp_O34660_O34660 or sp_P39616_P39616 or sp_P39634_P39634 or sp_P42236_P42236 or sp_P42412_P42412 or sp_P46329_P46329 or sp_P71016_P71016 or sp_P94358_P94358 or sp_P94391_P94391 or sp_P94428_P94428 | -

Genes: sp_O06478_O06478, sp_O34660_O34660, sp_P39616_P39616, sp_P39634_P39634, sp_P42236_P42236, sp_P42412_P42412, sp_P46329_P46329, sp_P71016_P71016, sp_P94358_P94358, sp_P94391_P94391, sp_P94428_P94428, sp_O34662_O34662, sp_P33189_P33189, sp_P53555_P53555